One subsystem of LIHC (SysBioChalmers/EnzymeConstrained_humanModels), a genome-scale metabolic model of Homo sapiens: 32 reactions and 15 genes.

1. HMR_2305, EC 2.3.1.199
   H+ + malonyl-CoA + oleoyl-CoA -> 3-oxo-11-cis-eicosenoyl-CoA + CO2 + CoA  (cytosol)
   Genes: ELOVL5 or ELOVL1 or ELOVL4 or ELOVL3 or ELOVL7 or ELOVL6 or ELOVL2
   Evidence: PMID 10970790

2. HMR_2307, EC 1.1.1.330
   3-oxo-11-cis-eicosenoyl-CoA + H+ + NADPH -> 3(S)-hydroxy-11-cis-eicosenoyl-CoA + NADP+  (cytosol)
   Genes: HSD17B12
   Evidence: PMID 10970790

3. HMR_2309, EC 4.2.1.134
   3(S)-hydroxy-11-cis-eicosenoyl-CoA -> H2O + trans,cis-2,11-eicosadienoyl-CoA  (cytosol)
   Genes: HACD3 or HIGD2A or HACD1 or HACD4 or HACD2
   Evidence: PMID 10970790

4. HMR_2311, EC 1.3.1.93
   H+ + NADPH + trans,cis-2,11-eicosadienoyl-CoA -> (11Z)-eicosenoyl-CoA + NADP+  (cytosol)
   Genes: TECR or TECRL
   Evidence: PMID 10970790

5. HMR_2315, EC 2.3.1.199
   (11Z)-eicosenoyl-CoA + H+ + malonyl-CoA -> 3-oxo-13cis-docosenoyl-CoA + CO2 + CoA  (cytosol)
   Genes: ELOVL5 or ELOVL1 or ELOVL4 or ELOVL3 or ELOVL7 or ELOVL6 or ELOVL2
   Evidence: PMID 10970790

6. HMR_2317, EC 1.1.1.330
   3-oxo-13cis-docosenoyl-CoA + H+ + NADPH -> 3(S)-hydroxy-13-cis-docosenoyl-CoA + NADP+  (cytosol)
   Genes: HSD17B12
   Evidence: PMID 10970790

7. HMR_2319, EC 4.2.1.134
   3(S)-hydroxy-13-cis-docosenoyl-CoA -> H2O + trans,cis-2,13-docosadienoyl-CoA  (cytosol)
   Genes: HACD3 or HIGD2A or HACD1 or HACD4 or HACD2
   Evidence: PMID 10970790

8. HMR_2321, EC 1.3.1.93
   H+ + NADPH + trans,cis-2,13-docosadienoyl-CoA -> (13Z)-docosenoyl-CoA + NADP+  (cytosol)
   Genes: TECR or TECRL
   Evidence: PMID 10970790

9. HMR_2324, EC 2.3.1.199
   (13Z)-docosenoyl-CoA + H+ + malonyl-CoA -> 3-oxo-cis-15-tetracosaenoyl-CoA + CO2 + CoA  (cytosol)
   Genes: ELOVL5 or ELOVL1 or ELOVL4 or ELOVL3 or ELOVL7 or ELOVL6 or ELOVL2
   Evidence: PMID 10970790

10. HMR_2326, EC 1.1.1.330
   3-oxo-cis-15-tetracosaenoyl-CoA + H+ + NADPH -> 3(S)-hydroxy-cis-15-tetracosaenoyl-CoA + NADP+  (cytosol)
   Genes: HSD17B12
   Evidence: PMID 10970790

11. HMR_2328, EC 4.2.1.134
   3(S)-hydroxy-cis-15-tetracosaenoyl-CoA -> H2O + trans,cis-2,15-tetracosadienoyl-CoA  (cytosol)
   Genes: HACD3 or HIGD2A or HACD1 or HACD4 or HACD2
   Evidence: PMID 10970790

12. HMR_2330, EC 1.3.1.93
   H+ + NADPH + trans,cis-2,15-tetracosadienoyl-CoA -> (15Z)-tetracosenoyl-CoA + NADP+  (cytosol)
   Genes: TECR or TECRL
   Evidence: PMID 10970790

13. Very-Long-Chain 3-Oxoacyl Coenzyme A Synthase, EC 2.3.1.199
   (15Z)-tetracosenoyl-CoA + H+ + malonyl-CoA -> 3-oxo-hexacosenoyl-CoA + CO2 + CoA  (cytosol)
   Genes: ELOVL5 or ELOVL1 or ELOVL4 or ELOVL3 or ELOVL7 or ELOVL6 or ELOVL2
   Evidence: PMID 10970790

14. Very-Long-Chain 3-Oxoacyl Coenzyme A Reductase, EC 1.1.1.330
   3-oxo-hexacosenoyl-CoA + H+ + NADPH -> 3(S)-hydroxy-hexacosenoyl-CoA + NADP+  (cytosol)
   Genes: HSD17B12
   Evidence: PMID 10970790

15. Very-Long-Chain (3R)-3-Hydroxyacyl Coenzyme A Dehydratase, EC 4.2.1.134
   3(S)-hydroxy-hexacosenoyl-CoA -> H2O + trans,cis-2,17-hexacosadienoyl-CoA  (cytosol)
   Genes: HACD3 or HIGD2A or HACD1 or HACD4 or HACD2
   Evidence: PMID 10970790

16. Very-Long-Chain Enoyl Coenzyme A Reductase, EC 1.3.1.93
   H+ + NADPH + trans,cis-2,17-hexacosadienoyl-CoA -> hexacosenoyl-CoA + NADP+  (cytosol)
   Genes: TECR or TECRL
   Evidence: PMID 10970790

17. Very-Long-Chain 3-Oxoacyl Coenzyme A Synthase, EC 2.3.1.199
   cis-vaccenoyl-CoA + H+ + malonyl-CoA -> 3-oxo-13-cis-eicosenoyl-CoA + CO2 + CoA  (cytosol)
   Genes: ELOVL5 or ELOVL1 or ELOVL4 or ELOVL3 or ELOVL7 or ELOVL6 or ELOVL2
   Evidence: PMID 10970790

18. Very-Long-Chain 3-Oxoacyl Coenzyme A Reductase, EC 1.1.1.330
   3-oxo-13-cis-eicosenoyl-CoA + H+ + NADPH -> 3(S)-hydroxy-13-cis-eicosenoyl-CoA + NADP+  (cytosol)
   Genes: HSD17B12
   Evidence: PMID 10970790

19. Very-Long-Chain (3R)-3-Hydroxyacyl Coenzyme A Dehydratase, EC 4.2.1.134
   3(S)-hydroxy-13-cis-eicosenoyl-CoA -> H2O + trans,cis-2,13-eicosadienoyl-CoA  (cytosol)
   Genes: HACD3 or HIGD2A or HACD1 or HACD4 or HACD2
   Evidence: PMID 10970790

20. Very-Long-Chain Enoyl Coenzyme A Reductase, EC 1.3.1.93
   H+ + NADPH + trans,cis-2,13-eicosadienoyl-CoA -> (13Z)-eicosenoyl-CoA + NADP+  (cytosol)
   Genes: TECR or TECRL
   Evidence: PMID 10970790

21. Very-Long-Chain 3-Oxoacyl Coenzyme A Synthase, EC 2.3.1.199
   (7Z)-octadecenoyl-CoA + H+ + malonyl-CoA -> 3-oxo-9-cis-eicosenoyl-CoA + CO2 + CoA  (cytosol)
   Genes: ELOVL5 or ELOVL1 or ELOVL4 or ELOVL3 or ELOVL7 or ELOVL6 or ELOVL2
   Evidence: PMID 10970790

22. Very-Long-Chain 3-Oxoacyl Coenzyme A Reductase, EC 1.1.1.330
   3-oxo-9-cis-eicosenoyl-CoA + H+ + NADPH -> 3(S)-hydroxy-9-cis-eicosenoyl-CoA + NADP+  (cytosol)
   Genes: HSD17B12
   Evidence: PMID 10970790

23. Very-Long-Chain (3R)-3-Hydroxyacyl Coenzyme A Dehydratase, EC 4.2.1.134
   3(S)-hydroxy-9-cis-eicosenoyl-CoA -> H2O + trans,cis-2,9-eicosadienoyl-CoA  (cytosol)
   Genes: HACD3 or HIGD2A or HACD1 or HACD4 or HACD2
   Evidence: PMID 10970790

24. Very-Long-Chain Enoyl Coenzyme A Reductase, EC 1.3.1.93
   H+ + NADPH + trans,cis-2,9-eicosadienoyl-CoA -> 9-eicosenoyl-CoA + NADP+  (cytosol)
   Genes: TECR or TECRL
   Evidence: PMID 10970790

25. Very-Long-Chain 3-Oxoacyl Coenzyme A Synthase, EC 2.3.1.199
   9-eicosenoyl-CoA + H+ + malonyl-CoA -> 3-oxo-11cis-docosenoyl-CoA + CO2 + CoA  (cytosol)
   Genes: ELOVL5 or ELOVL1 or ELOVL4 or ELOVL3 or ELOVL7 or ELOVL6 or ELOVL2
   Evidence: PMID 10970790

26. Very-Long-Chain 3-Oxoacyl Coenzyme A Reductase, EC 1.1.1.330
   3-oxo-11cis-docosenoyl-CoA + H+ + NADPH -> 3(S)-hydroxy-11-cis-docosenoyl-CoA + NADP+  (cytosol)
   Genes: HSD17B12
   Evidence: PMID 10970790

27. Very-Long-Chain (3R)-3-Hydroxyacyl Coenzyme A Dehydratase, EC 4.2.1.134
   3(S)-hydroxy-11-cis-docosenoyl-CoA -> H2O + trans,cis-2,11-docosadienoyl-CoA  (cytosol)
   Genes: HACD3 or HIGD2A or HACD1 or HACD4 or HACD2
   Evidence: PMID 10970790

28. Very-Long-Chain Enoyl Coenzyme A Reductase, EC 1.3.1.93
   H+ + NADPH + trans,cis-2,11-docosadienoyl-CoA -> (11Z)-docosenoyl-CoA + NADP+  (cytosol)
   Genes: TECR or TECRL
   Evidence: PMID 10970790

29. Very-Long-Chain 3-Oxoacyl Coenzyme A Synthase, EC 2.3.1.199
   (6Z,9Z)-octadecadienoyl-CoA + H+ + malonyl-CoA -> 3-oxo-eicosadienoyl-CoA + CO2 + CoA  (cytosol)
   Genes: ELOVL5 or ELOVL1 or ELOVL4 or ELOVL3 or ELOVL7 or ELOVL6 or ELOVL2
   Evidence: PMID 10970790

30. Very-Long-Chain 3-Oxoacyl Coenzyme A Reductase, EC 1.1.1.330
   3-oxo-eicosadienoyl-CoA + H+ + NADPH -> 3(S)-hydroxy-3-oxo-eicosadienoyl-CoA + NADP+  (cytosol)
   Genes: HSD17B12
   Evidence: PMID 10970790

31. Very-Long-Chain (3R)-3-Hydroxyacyl Coenzyme A Dehydratase, EC 4.2.1.134
   3(S)-hydroxy-3-oxo-eicosadienoyl-CoA -> H2O + trans,cis-2,8,11-eicosatrienoyl-CoA  (cytosol)
   Genes: HACD3 or HIGD2A or HACD1 or HACD4 or HACD2
   Evidence: PMID 10970790

32. Very-Long-Chain Enoyl Coenzyme A Reductase, EC 1.3.1.93
   H+ + NADPH + trans,cis-2,8,11-eicosatrienoyl-CoA -> (8Z,11Z)-eicosadienoyl-CoA + NADP+  (cytosol)
   Genes: TECR or TECRL
   Evidence: PMID 10970790

Subsystem: Fatty acid biosynthesis (unsaturated)